Pentose and glucuronate interconversions in Loigolactobacillus backii
Subsystem of Lactobacillus backii strain TMW 1.1989 (Tjmoutinho/Lactobacillus), a genome-scale metabolic model of Loigolactobacillus backii. It holds 7 reactions and 11 genes.
The model file names no subsystems; reactions are grouped by the subsystem or pathway that their identifiers have in BiGG, VMH, KEGG or MetaCyc, so a group may be only a fragment of its pathway.

reaction | equation | compartment | EC | gene rule | PMID
ATP:D-ribulose 5-phosphotransferase | ATP + D-Ribulose ⇌ ADP + H+ + D-Ribulose5-phosphate | cytosol | 2.7.1.16, 2.7.1.47 | 375175_._20_._peg_._643 | -
D-xylose aldose-ketose-isomerase | Xylose ⇌ D-Lyxulose | cytosol | 5.3.1.5 | 375175_._20_._peg_._2246 | -
UTP:alpha-D-glucose-1-phosphate uridylyltransferase | UTP + Glucose-1-phosphate ⇌ PPi + UDP-glucose | cytosol | 2.7.7.9 | 375175_._20_._peg_._1509 or 375175_._20_._peg_._2493 | -
2-Dehydro-3-deoxy-D-gluconate:NAD+ 5-oxidoreductase | NAD + 2-keto-3-deoxygluconate ⇌ NADH + H+ + 2,5-Diketo-3-deoxy-D-gluconate | cytosol | 1.1.1.125, 1.1.1.127 | 375175_._20_._peg_._776 or 375175_._20_._peg_._776 | -
L-Arabitol:NADP+ 1-oxidoreductase | NADP + L-Lyxitol ⇌ NADPH + H+ + L-Arabinose | cytosol | 1.1.1.21 | 375175_._20_._peg_._1048 or 375175_._20_._peg_._1571 or 375175_._20_._peg_._906 | -
L-Arabinose aldose-ketose-isomerase | L-Arabinose ⇌ L-Ribulose | cytosol | 5.3.1.4 | 375175_._20_._peg_._2233 | -
L-xylulose 1-phosphate glycolaldehyde-lyase (glycerone-phosphate-forming) | L-Xylulose 1-phosphate ⇌ Glycerone-phosphate + Glycolaldehyde | cytosol | 4.1.2.19 | 375175_._20_._peg_._1144 or 375175_._20_._peg_._960 | -